Pathway: Methane metabolism - Diaphorobacter sp. JS3051
KEGG pathway dis00680
Organism: Diaphorobacter sp. JS3051 (Prokaryotes > Bacteria > Betaproteobacteria > Diaphorobacter)
Projected from a reference pathway through KEGG orthologs, so not all of it need apply to this organism.
Only part of this genome's gene assignments is listed here.
Class: Metabolism > Energy metabolism

[Serine biosynthesis, glycerate-3P => serine (module M00020, partly present)]
Step 1: 3-Phospho-D-glycerate => 3-Phosphonooxypyruvate. Reaction R01513.
Step 2: 3-Phosphonooxypyruvate => O-Phospho-L-serine. O-Phospho-L-serine + 2-Oxoglutarate <=> 3-Phosphonooxypyruvate + L-Glutamate (R04173, EC 2.6.1.52). Catalysed by phosphoserine aminotransferase: serC (I3K84_05920).
Step 3: O-Phospho-L-serine => L-Serine. O-Phospho-L-serine + H2O <=> L-Serine + Orthophosphate (R00582, EC 3.1.3.3). Catalysed by phosphoserine phosphatase: serB (I3K84_19835).

[Further reactions]
2-Phospho-D-glycerate <=> Phosphoenolpyruvate. 2-Phospho-D-glycerate <=> Phosphoenolpyruvate + H2O (R00658, EC 4.2.1.11). Catalysed by enolase 1/2/3: eno (I3K84_17495).
Phosphoenolpyruvate => Oxaloacetate. Orthophosphate + Oxaloacetate <=> H2O + Phosphoenolpyruvate + CO2 (R00345, EC 4.1.1.31). Catalysed by phosphoenolpyruvate carboxylase: ppc (I3K84_00560).
Acetate <=> Acetyl-CoA. ATP + Acetate + CoA <=> AMP + Diphosphate + Acetyl-CoA (R00235, EC 6.2.1.1). Catalysed by acetyl-CoA synthetase: acs (I3K84_17840).
2-Phospho-D-glycerate <=> 3-Phospho-D-glycerate (R01518, EC 5.4.2.11). Catalysed by 2,3-bisphosphoglycerate-dependent phosphoglycerate mutase: gpmA (I3K84_08050).
S-Formylglutathione => Formate. S-Formylglutathione + H2O <=> Formate + Glutathione (R00527, EC 3.1.2.12). Catalysed by S-formylglutathione hydrolase: fghA (I3K84_01580).
